326523.5 (emmamglass/ProbioticsAndWomensHealth): Drug metabolism - other enzymes
Organism: Neisseria zoodegmatis
7 reactions and 7 genes.
The model file names no subsystems; reactions are grouped by the subsystem or pathway that their identifiers have in BiGG, VMH, KEGG or MetaCyc, so a group may be only a fragment of its pathway.
Gene identifiers with a prefix, such as asac:ATHSA_1822, appear to be sequence matches in KEGG and can belong to other species.

reaction | equation | compartment | EC | gene rule | PMID
rxn11766_c: 6-Methylthiopurine 5'-Monophosphate Ribonucleotide:Diphosphate Phospho-D-Ribosyltransferase | 6-Methylmercaptopurine + PRPP ⇌ 6-Methylthioinosine-5'-monophosphate + PPi + H+ | cytosol | 2.4.2.8 | asac:ATHSA_1822 or nzo:SAMEA4504057_0572 | -
rxn11765_c: 6-Thioinosine 5'-Monophosphate:Diphosphate Phospho-D-Ribosyltransferase | Mercaptopurine + PRPP ⇌ 6-Thioinosine 5'-monophosphate + PPi + H+ | cytosol | 2.4.2.8 | asac:ATHSA_1822 or nzo:SAMEA4504057_0572 | -
rxn11768_c: 6-thioinosine 5'-monophosphate:NAD+ oxidoreductase | H2O + NAD + 6-Thioinosine 5'-monophosphate ⇌ 6-Thioxanthine 5'-monophosphate + NADH + H+ | cytosol | 1.1.1.205 | cspf:CSF_0382 or nzo:SAMEA4504057_2079 | -
rxn11772_c: 6-Thioxanthine 5'-Monophosphate:L-Glutamine Amido-Ligase (Amp-Forming) | H2O + ATP + L-Glutamine + 6-Thioxanthine 5'-monophosphate ⇌ 6-Thioguanosine monophosphate + PPi + AMP + L-Glutamate + 3 H+ | cytosol | 6.3.5.2 | nzo:SAMEA4504057_1903 | -
rxn11773_c: 6-Thioguanosine Monophosphate:Diphosphate Phospho-D-Ribosyltransferase | Thioguanine + PRPP ⇌ 6-Thioguanosine monophosphate + PPi + H+ | cytosol | 2.4.2.8 | asac:ATHSA_1822 or nzo:SAMEA4504057_0572 | -
rxn11749_c: 5'-deoxy-5-fluorocytidine aminohydrolase | 5'-Deoxy-5-fluorocytidine + H2O + H+ ⇌ Doxifluridine + NH3 | cytosol | 3.5.4.5 | dau:Daud_2046 | -
rxn11760_c: ATP:5-fluorouridine 5'-phosphotransferase | 5-Fluorouridine + ATP ⇌ 5-Fluorouridine monophosphate + ADP + H+ | cytosol | 2.7.1.48 | nzo:SAMEA4504057_0226 | -

Genes: asac:ATHSA_1822, nzo:SAMEA4504057_0572, dau:Daud_2046, nzo:SAMEA4504057_0226, cspf:CSF_0382, nzo:SAMEA4504057_2079, nzo:SAMEA4504057_1903